De Novo Triacylglycerol Biosynthesis TG(22:5(4Z,7Z,10Z,13Z,16Z)/18:2(9Z,12Z)/22:6(4Z,7Z,10Z,13Z,16Z,19Z)) (SMP0025547, PW026422)

Organism: Homo sapiens
Category: Metabolic

Description:
A triglyceride (TG, triacylglycerol, TAG, or triacylglyceride) is an ester derived from glycerol and three fatty acids. Triglycerides are the main constituents of body fat in humans and other animals, as well as vegetable fat. They are also present in the blood to enable the bidirectional transference of adipose fat and blood glucose from the liver, and are a major component of human skin oils. (Wikipedia) De novo biosynthesis of triglycerides is also known as the phosphatidic acid pathway, and it is mainly associated with the liver and adipose tissue. All membrane-localized enzymes are coloured dark green in the image. First, dihydroxyacetone phosphate (or glycerone phosphate) from glycolysis is used by the cytosolic enzyme glycerol-3-phosphate dehydrogenase [NAD(+)] to synthesize sn-glycerol 3-phosphate. Second, the mitochondrial outer membrane enzyme glycerol-3-phosphate acyltransferase esterifies an acyl-group to the sn-1 position of sn-glycerol 3-phosphate to form 1-acyl-sn-glycerol 3-phosphate (lysophosphatidic acid or LPA). The next three steps are localized to the endoplasmic reticulum membrane. The enzyme 1-acyl-sn-glycerol-3-phosphate acyltransferase converts LPA into phosphatidic acid (1,2-diacyl-sn-glycerol 3-phosphate) by esterifying an acyl-group to the sn-2 position of the glycerol backbone. Next, magnesium-dependent phosphatidate phosphatase catalyzes the conversion of phosphatidic acid into diacylglycerol. Last, the enzyme diacylglycerol O-acyltransferase synthesizes triacylglycerol from diacylglycerol and a fatty acyl-CoA.

Proteins:
Glycerol-3-phosphate acyltransferase 1, mitochondrial (GPAM, Q9HCL2); Glycerol-3-phosphate dehydrogenase [NAD(+)], cytoplasmic (GPD1, P21695); 1-acyl-sn-glycerol-3-phosphate acyltransferase alpha (AGPAT1, Q99943); Diacylglycerol O-acyltransferase 1 (DGAT1, O75907); Phosphatidate phosphatase LPIN1 (LPIN1, Q14693)

Metabolites:
Coenzyme A; DG(22:5(4Z,7Z,10Z,13Z,16Z)/18:2(9Z,12Z)/0:0); Dihydroxyacetone phosphate; Docosahexaenoyl-CoA; Glycerol 3-phosphate; Hydrogen Ion; LPA(22:5(4Z,7Z,10Z,13Z,16Z)/0:0); Linoleoyl-CoA; NAD; NADH; Osbondoyl-CoA; PA(22:5(4Z,7Z,10Z,13Z,16Z)/18:2(9Z,12Z)); Phosphate; TG(22:5(4Z,7Z,10Z,13Z,16Z)/18:2(9Z,12Z)/22:6(4Z,7Z,10Z,13Z,16Z,19Z)); Water

Reactions:
1. NADH + Dihydroxyacetone phosphate + Hydrogen Ion => NAD + Glycerol 3-phosphate; enzyme: Glycerol-3-phosphate dehydrogenase [NAD(+)], cytoplasmic (GPD1)
2. Osbondoyl-CoA + Glycerol 3-phosphate => Coenzyme A + LPA(22:5(4Z,7Z,10Z,13Z,16Z)/0:0); enzyme: Glycerol-3-phosphate acyltransferase 1, mitochondrial (GPAM)
3. Linoleoyl-CoA + LPA(22:5(4Z,7Z,10Z,13Z,16Z)/0:0) => Coenzyme A + PA(22:5(4Z,7Z,10Z,13Z,16Z)/18:2(9Z,12Z)); enzyme: 1-acyl-sn-glycerol-3-phosphate acyltransferase alpha (AGPAT1)
4. PA(22:5(4Z,7Z,10Z,13Z,16Z)/18:2(9Z,12Z)) + Water => DG(22:5(4Z,7Z,10Z,13Z,16Z)/18:2(9Z,12Z)/0:0) + Phosphate; enzyme: Phosphatidate phosphatase LPIN1 (LPIN1)
5. Docosahexaenoyl-CoA + DG(22:5(4Z,7Z,10Z,13Z,16Z)/18:2(9Z,12Z)/0:0) => Coenzyme A + TG(22:5(4Z,7Z,10Z,13Z,16Z)/18:2(9Z,12Z)/22:6(4Z,7Z,10Z,13Z,16Z,19Z)); enzyme: Diacylglycerol O-acyltransferase 1 (DGAT1)

Linked pathways:
Glycolysis via Dihydroxyacetone phosphate

References:
PMID 18238778, PMID 21873652, PMID 16214399, PMID 8944226, PMID 24549054, PMID 7772607, PMID 14702039, PMID 17974005